Exchange and demand reactions in an organism or community that the file does not name
Subsystem of Results_SteadyCom_no_CO2_0.2 (Riemer1818/cattlelyst_models_2021), a genome-scale metabolic model of an organism or community that the file does not name. It holds 24 reactions.

Boundary reactions, cytosol, leaves the system: 4-Hydroxy-benzyl alcohol; acetaldehyde; doxopa_c; GMP(3-); hydrogen peroxide; triphosphate(4-); alpha-ribazole; Thiocyanate; pyruvate; oxaloacetate; 2-oxoglutarate; 3-methyl-2-oxobutanoate; glycogenn 1; S Adenosyl 4 methylthio 2 oxobutanoate; 4 Hydroxy benzylalcohol.

Boundary reactions, cytosol, both ways: Hydrogen cyanide.

Boundary reactions, cytosol, closed by default: L-alanine zwitterion; L-asparagine zwitterion; L-cysteine zwitterion; L-glutamate; L-glutamine zwitterion; L-valine zwitterion; H2; formate.